Leptolyngbya_sp.O-77 (paromita98/RECONSTRUCTION-OF-GENOME-SCALE-METABOLIC-MODEL): succinate to chytochrome c oxidase via cytochrome c6
Organism: an organism or community that the file does not name
11 reactions and 9 genes.

1. Ferrocytochrome-c:oxygen oxidoreductase, EC 1.9.3.1
   4 H+ + O2 + 4 Cytochrome c2+ → 2 H2O + 4 Cytochrome c3+  (cytosol)
   Genes: (NZ_AP017367_1_4740936_4740310 or NZ_AP017367_1_5389535_5390110) and (NZ_AP017367_1_4742775_4741126 or NZ_AP017367_1_5387794_5389458) and (NZ_AP017367_1_4743956_4742877 or NZ_AP017367_1_5386787_5387647)

2. Plastoquinol:oxidized-plastocyanin oxidoreductase, EC 7.1.1.6, 1.10.9.1
   Plastoquinol-1 + 2 Oxidized plastocyanin → 2 H+ + 2 Reduced plastocyanin + Plastoquinone-1  (cytosol)
   Genes: NZ_AP017367_1_3890534_3891073

3. Plastoquinol:oxidized-plastocyanin oxidoreductase, EC 7.1.1.6, 1.10.9.1
   2 Oxidized plastocyanin + Plastoquinol-9 → 2 H+ + 2 Reduced plastocyanin + Plastoquinone A  (cytosol)
   Genes: NZ_AP017367_1_3890534_3891073

4. plastoquinol-plastocyanin reductase, EC 7.1.1.6, 1.10.9.1
   2 H+ [cytosol] + 2 Oxidized-Plastocyanins [cytosol] + (all-E)-2,3-dimethyl-5-(3,7,11,15,19,23,27,31,35-nonamethyl-2,6,10,14,18,22,26,30,34-hexatricontanonaenyl)-1,4-benzenediol [cytosol] → 4 H+ [extracellular space] + (all-E)-2,3-dimethyl-5-(3,7,11,15,19,23,27,31,35-nonamethyl-2,6,10,14,18,22,26,30,34-hexatricontanonaenyl)-2,5-cyclohexadiene-1-4-dione [cytosol] + 2 Plastocyanin-Reduced [cytosol]
   Genes: NZ_AP017367_1_3890534_3891073

5. plastoquinol-plastocyanin reductase, EC 7.1.1.6, 1.10.9.1
   2 Oxidized-Plastocyanins + plastoquinol A → 4 H+ + Plastoquinone A + 2 Plastocyanin-Reduced  (cytosol)
   Genes: NZ_AP017367_1_3890534_3891073

6. fumarate reductase, EC 1.3.5.1
   Fumarate + Menaquinol 8 → Succinate + Menaquinone 8  (cytosol)
   Genes: NZ_AP017367_1_1812953_1811457

7. fumarate reductase complex (i.e. FRD, involved in anaerobic respiration, repressed in aerobic respiration), EC 1.3.5.1
   Succinate + Ubiquinone-8 → Fumarate + Ubiquinol-8  (cytosol)
   Genes: NZ_AP017367_1_2051382_2053028

8. fumarate reductase, EC 1.3.5.1
   Fumarate + 2-Demethylmenaquinol 8 → Succinate + 2-Demethylmenaquinone 8  (cytosol)
   Genes: NZ_AP017367_1_1812953_1811457

9. Succinic dehydrogenase, EC 1.3.5.1
   Succinate + Ubiquinone-6 → Fumarate + Ubiquinol-6  (cytosol)
   Genes: NZ_AP017367_1_2051382_2053028

10. succinate dehydrogenase (menaquinol 7:0 proton), EC 1.3.5.1
   Fumarate [cytosol] + mql7 [extracellular space] ⇌ Succinate [cytosol] + Menaquinone 7 [extracellular space]
   Genes: NZ_AP017367_1_1812953_1811457

11. succinate dehydrogenase (methylmenaquinol 7: 0proton), EC 1.3.5.1
   Fumarate [cytosol] + methymenaquinol 7 [extracellular space] → Succinate [cytosol] + methylmenaquinone 7 [extracellular space]
   Genes: NZ_AP017367_1_1812953_1811457